BiGG (Jingyi-Cai/OptME): Glucan Metabolism
Organism: an organism or community that the file does not name
5 reactions.
The model file names no subsystems; reactions are grouped by the subsystem or pathway that their identifiers have in BiGG, VMH, KEGG or MetaCyc, so a group may be only a fragment of its pathway.

1. Glucan hydrolysis by beta-1,4- and beta-1,3 glucosidase
   Beta-1,3/1,4-glucan (Barley, n=6, Glc beta1->3,4 Glc) + 5 H2O -> 6 D-Glucose  (cytosol)

2. Glucan hydrolysis by beta-1,4- and beta-1,3 glucosidase
   Beta-1,3/1,4-glucan (Barley, n=1500, Glc beta1->3,4 Glc) + 249 H2O -> 250 Beta-1,3/1,4-glucan (Barley, n=6, Glc beta1->3,4 Glc)  (extracellular space)

3. Glucan hydrolysis by beta-1,4- and beta-1,3 glucosidase
   Beta-1,3/1,4-glucan (Barley, n=1500, Glc beta1->3,4 Glc) + 309 H2O -> 180 Beta-1,3/1,4-glucan (Barley, n=4, Glc beta1->3,4 Glc) + 130 Beta-1,3/1,4-glucan (Barley, n=6, Glc beta1->3,4 Glc)  (extracellular space)

4. Glucan hydrolysis by beta-1,4- and beta-1,3 glucosidase
   Beta-1,3/1,4-glucan (Barley, n=4, Glc beta1->3,4 Glc) + 3 H2O -> 4 D-Glucose  (cytosol)

5. Glucan hydrolysis by beta-1,4- and beta-1,3 glucosidase
   Beta-1,3/1,4-glucan (Barley, n=1500, Glc beta1->3,4 Glc) + 374 H2O -> 375 Beta-1,3/1,4-glucan (Barley, n=4, Glc beta1->3,4 Glc)  (extracellular space)